beta-Alanine metabolism in Levilactobacillus brevis
Subsystem of Lactobacillus brevis strain JK09 (Tjmoutinho/Lactobacillus), a genome-scale metabolic model of Levilactobacillus brevis. It holds 3 reactions and 4 genes.
The model file names no subsystems; reactions are grouped by the subsystem or pathway that their identifiers have in BiGG, VMH, KEGG or MetaCyc, so a group may be only a fragment of its pathway.

- H2O + N-Acetyl-beta-alanine ⇌ Acetate + beta-Alanine in the cytosol. N-Acetyl-beta-alanine amidohydrolase (EC 3.5.1.21), encoded by 1580_._133_._peg_._1181.
- NADH + 2 H+ + beta-Alanine ⇌ H2O + NAD + 3-Aminopropanal in the cytosol. 3-aminopropanal:NAD+ oxidoreductase (EC 1.2.1.-, 1.2.1.19, 1.2.1.3), encoded by 1580_._133_._peg_._2020.
- L-Aspartate + H+ → CO2 + beta-Alanine in the cytosol. L-aspartate 1-carboxy-lyase (beta-alanine-forming) (EC 4.1.1.11, 4.1.1.15), encoded by 1580_._133_._peg_._1833 or 1580_._133_._peg_._2726.

Genes: 1580_._133_._peg_._1181, 1580_._133_._peg_._1833, 1580_._133_._peg_._2726, 1580_._133_._peg_._2020